UDP-N-acetylmuramoyl-pentapeptide biosynthesis III (meso-diaminopimelate containing) in an organism or community that the file does not name
Subsystem of ecoli_k12-draft (kshitijtandon/fisabio-gapseq-workshop), a genome-scale metabolic model of an organism or community that the file does not name. It holds 8 reactions and 7 genes.

1. Phosphoenolpyruvate:UDP-N-acetyl-D-glucosamine 1-carboxyvinyl-transferase (rxn00461_c0), EC 2.5.1.7
   Phosphoenolpyruvate + UDP-N-acetylglucosamine -> Phosphate + UDP-N-acetylglucosamine enolpyruvate  (cytosol)
   Genes: NP_417656.1
   KEGG R00660; MetaNetX MNXR105032

2. UDP-N-acetylmuramate:NADP+ oxidoreductase (rxn02284_c0), EC 1.3.1.98, 1.1.1.158
   H+ + NADH + UDP-N-acetylglucosamine enolpyruvate -> NAD + UDP-MurNAc  (cytosol)
   Genes: NP_418403.1
   MetaNetX MNXR108012

3. UDP-N-acetylmuramate:L-alanine ligase (ADP-forming) (rxn02286_c0), EC 6.3.2.8
   ATP + L-Alanine + UDP-MurNAc -> Phosphate + H+ + ADP + UDP-N-acetylmuramoyl-L-alanine  (cytosol)
   Genes: NP_414633.1
   MetaNetX MNXR105039

4. UDP-N-acetylmuramate:NADP+ oxidoreductase (rxn02285_c0), EC 1.3.1.98, 1.1.1.158
   H+ + NADPH + UDP-N-acetylglucosamine enolpyruvate -> NADP + UDP-MurNAc  (cytosol)
   Genes: NP_418403.1
   MetaNetX MNXR105041

5. D-AlanineD-Alanine ligase (ADP-forming) (rxn00851_c0), EC 6.3.2.4
   ATP + 2 D-Alanine -> Phosphate + H+ + ADP + Ala-Ala  (cytosol)
   Genes: NP_414634.1 or NP_414915.1
   KEGG R01150; MetaNetX MNXR95678

6. UDP-N-acetylmuramoyl-L-alanyl-D-glutamyl-L-lysine:alanyl-D-alanine ligase (ADP-forming) (rxn03140_c0), EC 6.3.2.10
   ATP + Ala-Ala + UDP-N-acetylmuramoyl-L-alanyl-D-glutamyl-L-lysine -> Phosphate + H+ + ADP + UDP-N-acetylmuramoyl-L-alanyl-D-glutamyl-L-lysyl-D-alanyl-D-alanine  (cytosol)
   Genes: NP_414628.1

7. UDP-N-acetylmuramoyl-L-alanyl-D-glutamyl-meso-2,6-diaminoheptanedioate:D-alanyl-D-alanine ligase(ADP-forming) (rxn03164_c0), EC 6.3.2.10
   ATP + Ala-Ala + UDP-N-acetylmuramoyl-L-alanyl-D-gamma-glutamyl-meso-2-6-diaminopimelate -> Phosphate + H+ + ADP + UDP-N-acetylmuramoyl-L-alanyl-D-glutamyl-6-carboxy-L-lysyl-D-alanyl- D-alanine  (cytosol)
   Genes: NP_414628.1
   KEGG R04617; MetaNetX MNXR109004

8. UDP-N-acetylmuramoyl-L-alanyl-D-glutamate:(L)-meso-2,6-diaminoheptanedioate gamma-ligase (ADP-forming) (rxn02011_c0), EC 6.3.2.13
   ATP + meso-2,6-Diaminopimelate + UDP-N-acetylmuramoyl-L-alanyl-D-glutamate -> Phosphate + H+ + ADP + UDP-N-acetylmuramoyl-L-alanyl-D-gamma-glutamyl-meso-2-6-diaminopimelate  (cytosol)
   Genes: NP_414627.1
   KEGG R02788; MetaNetX MNXR107722